Pentose and glucuronate interconversions - Alteromonas sp. Mac1
KEGG pathway ale00040
Organism: Alteromonas sp. Mac1 (Prokaryotes > Bacteria > other Gammaproteobacteria > Alteromonas)
The steps and any description are KEGG's general ones. This genome's genes are matched to them by orthology.
Class: Metabolism > Carbohydrate metabolism

Glucuronate degradation, glucuronate => pyruvate + glyceraldehyde-3P (module M00061, complete in this genome)
(1) D-Glucuronate <=> D-Fructuronate (R01482, EC 5.3.1.12). Catalysed by glucuronate isomerase: AV939_11840.
(2) D-Fructuronate <=> D-Mannonate. D-Mannonate + NAD+ <=> D-Fructuronate + NADH + H+ (R02454, EC 1.1.1.57). Catalysed by fructuronate reductase: AV939_11845.
(3) D-Mannonate <=> 2-Dehydro-3-deoxy-D-gluconate. D-Mannonate <=> 2-Dehydro-3-deoxy-D-gluconate + H2O (R05606, EC 4.2.1.8). Catalysed by mannonate dehydratase: AV939_11930.
(4) 2-Dehydro-3-deoxy-D-gluconate <=> 2-Dehydro-3-deoxy-6-phospho-D-gluconate. ATP + 2-Dehydro-3-deoxy-D-gluconate <=> ADP + 2-Dehydro-3-deoxy-6-phospho-D-gluconate (R01541, EC 2.7.1.45). Catalysed by 2-dehydro-3-deoxygluconokinase: AV939_11850, AV939_16650.
(5) 2-Dehydro-3-deoxy-6-phospho-D-gluconate <=> Pyruvate + D-Glyceraldehyde 3-phosphate. 2-Dehydro-3-deoxy-6-phospho-D-gluconate <=> D-Glyceraldehyde 3-phosphate + Pyruvate (R05605, EC 4.1.2.14). Catalysed by 2-dehydro-3-deoxyphosphogluconate aldolase / (4S)-4-hydroxy-2-oxoglutarate aldolase: AV939_11685, AV939_16645.

Further reactions
  UDP-glucose <=> UDP-glucuronate. UDP-glucose + H2O + 2 NAD+ <=> UDP-glucuronate + 2 NADH + 2 H+ (R00286, EC 1.1.1.22). Catalysed by UDPglucose 6-dehydrogenase: AV939_17450.
  D-Xylulose <=> D-Xylulose 5-phosphate. ATP + D-Xylulose <=> ADP + D-Xylulose 5-phosphate (R01639, EC 2.7.1.17). Catalysed by xylulokinase: AV939_04450.
  Pectin => Pectate. Pectin + n H2O <=> n Methanol + Pectate (R02362, EC 3.1.1.11). Catalysed by pectinesterase: AV939_11875.
  D-Glucose 1-phosphate => UDP-glucose. UTP + D-Glucose 1-phosphate <=> Diphosphate + UDP-glucose (R00289, EC 2.7.7.9). Catalysed by UTP--glucose-1-phosphate uridylyltransferase: AV939_04910.
  D-Galacturonate <=> D-Tagaturonate (R01983, EC 5.3.1.12). Catalysed by glucuronate isomerase: AV939_11840.
  D-Altronate => 2-Dehydro-3-deoxy-D-gluconate. D-Altronate <=> 2-Dehydro-3-deoxy-D-gluconate + H2O (R01540, EC 4.2.1.7). Catalysed by altronate hydrolase: AV939_11835.
  D-Xylose <=> D-Xylulose (R01432, EC 5.3.1.5). Catalysed by xylose isomerase: AV939_04455.
  Links 2-Dehydro-3-deoxy-L-galactonate and (4S)-4,6-Dihydroxy-2,5-dioxohexanoate. 2-Dehydro-3-deoxy-L-galactonate + NAD+ <=> (4S)-4,6-Dihydroxy-2,5-dioxohexanoate + NADH + H+ (R11035, EC 1.1.1.389). Catalysed by 2-dehydro-3-deoxy-L-galactonate 5-dehydrogenase: AV939_03265.
  Pectate => 4-(4-Deoxy-alpha-D-gluc-4-enuronosyl)-D-galacturonate. Pectate <=> 4-(4-Deoxy-alpha-D-gluc-4-enuronosyl)-D-galacturonate + Pectate (R02361, EC 4.2.2.2). Catalysed by pectate lyase: AV939_15840, AV939_15860.
  5-Dehydro-4-deoxy-D-glucuronate <=> (4S)-4,6-Dihydroxy-2,5-dioxohexanoate (R04383, EC 5.3.1.17). Catalysed by 4-deoxy-L-threo-5-hexosulose-uronate ketol-isomerase: AV939_11810.
  4-Deoxy-L-threo-hex-4-enopyranuronate <=> 5-Dehydro-4-deoxy-D-glucuronate (R13196, EC 4.2.99.25). Catalysed by unsaturated pyranuronate lyase: AV939_16560.
  2-Dehydro-3-deoxy-D-gluconate <=> (4S)-4,6-Dihydroxy-2,5-dioxohexanoate. 2-Dehydro-3-deoxy-D-gluconate + NAD+ <=> (4S)-4,6-Dihydroxy-2,5-dioxohexanoate + NADH + H+ (R01542, EC 1.1.1.127). Catalysed by 2-dehydro-3-deoxy-D-gluconate 5-dehydrogenase: AV939_03260, AV939_11805.
  D-Ribulose 5-phosphate <=> D-Xylulose 5-phosphate (R01529, EC 5.1.3.1). Catalysed by ribulose-phosphate 3-epimerase: AV939_02060.

Modules complete in this genome
  Glucuronate degradation, glucuronate => pyruvate + glyceraldehyde-3P (M00061)
